ecoli_k12_genome (kshitijtandon/fisabio-gapseq-workshop): toxoflavin biosynthesis
Organism: an organism or community that the file does not name
5 reactions and 4 genes.

1. GTP 7,8-8,9-dihydrolase (diphosphate-forming) (rxn00300_c0), EC 3.5.4.25
   3 H2O + GTP => PPi + 3 H+ + Formate + 2,5-Diamino-6-(5'-phosphoribosylamino)-4-pyrimidineone  (cytosol)
   Genes: NP_415793.1

2. 2,5-Diamino-6-hydroxy-4-(5-phosphoribosylamino)-pyrimidine 2-aminohydrolase (rxn02475_c0), EC 3.5.4.26
   H2O + H+ + 2,5-Diamino-6-(5'-phosphoribosylamino)-4-pyrimidineone => NH3 + 5-Amino-6--5-phosphoribosylaminouracil  (cytosol)
   Genes: NP_414948.1

3. 5-amino-6-(5-phosphoribitylamino)uracil:NADP+ 1'-oxidoreductase (rxn02474_c0), EC 1.1.1.193
   NADP + 5-Amino-6--5-phosphoribitylaminouracil <=> H+ + NADPH + 5-Amino-6--5-phosphoribosylaminouracil  (cytosol)
   Genes: NP_414948.1

4. 2,5-diamino-6-ribitylamino-4(3H)-pyrimidinone 5'-phosphate deaminase (rxn10506_c0), EC 3.5.4.26
   H2O + H+ + 2,5-diamino-6-ribitylamino-4(3H)-pyrimidinone 5'-phosphate => NH3 + 5-Amino-6--5-phosphoribitylaminouracil  (cytosol)
   Genes: NP_414948.1

5. pyrimidine phosphatase (rxn05039_c0), EC 3.1.3.104
   H2O + 5-Amino-6--5-phosphoribitylaminouracil => Phosphate + 4--1-D-Ribitylamino-5-aminouracil  (cytosol)
   Genes: NP_415343.1 or NP_415365.4